MetaCyc:glycolysis I (from glucose 6-phosphate) in an organism or community that the file does not name
Subsystem of Model Exported from COBRA Toolbox (emilpaulitz/PCM), a genome-scale metabolic model of an organism or community that the file does not name. It holds 10 reactions and 25 genes.

reaction | equation | compartment | EC | gene rule | PMID
R00658: 2-phospho-D-glycerate hydro-lyase (phosphoenolpyruvate-forming) | 2-Phosphoglycerate ⇌ H2O, water + Phosphoenolpyruvate | chloroplast | 4.2.1.11 | EPI10_003659 | -
R00762: D-Fructose-1,6-bisphosphate 1-phosphohydrolase | H2O, water + Fructose 1,6-bisphosphate → Orthophosphate + 2 H+, proton + D-Fructose 6-phosphate | chloroplast | 3.1.3.11 | EPI10_008117 or EPI10_022427 or lcl_SMMG02000005.1_prot_KAA3471911.1_4368 | -
R00756: ATP:D-fructose-6-phosphate 1-phosphotransferase | Adenosine 5-triphosphate + H+, proton + D-Fructose 6-phosphate → Adenosine 5-diphosphate + Fructose 1,6-bisphosphate | chloroplast | 2.7.1.11 | EPI10_011133 or EPI10_012815 or lcl_SMMG02000010.1_prot_KAA3458170.1_1431 or lcl_SMMG02000011.1_prot_KAA3457363.1_273 | -
R01512: ATP:3-phospho-D-glycerate 1-phosphotransferase | Adenosine 5-triphosphate + 3-Phosphoglycerate ⇌ Adenosine 5-diphosphate + 3-Phospho-D-glyceroyl phosphate | chloroplast | 2.7.2.3 | EPI10_002293 or lcl_SMMG02000007.1_prot_KAA3467268.1_894 or lcl_SMMG02000007.1_prot_KAA3467269.1_893 | -
PyrK_h: Pyr kinase | Adenosine 5-diphosphate + Phosphoenolpyruvate + H+, proton → Adenosine 5-triphosphate + Pyruvate | chloroplast | 2.7.1.40 | (At1g32440 and At3g22960) or (At3g22960 and At5g52920) | -
R00199: ATP:pyruvate,water phosphotransferase | H2O, water + Adenosine 5-triphosphate + Pyruvate → Orthophosphate + Adenosine 5-monophosphate + Phosphoenolpyruvate + 2 H+, proton | chloroplast | 2.7.9.2 | GRMZM2G412611_T01.CDS | -
R01061: D-glyceraldehyde-3-phosphate:NAD+ oxidoreductase (phosphorylating) | NAD+ + Orthophosphate + Glyceraldehyde 3-phosphate ⇌ NADH + H+, proton + 3-Phospho-D-glyceroyl phosphate | chloroplast | 1.2.1.12, 1.2.1.59 | EPI10_002275 or EPI10_026213 or lcl_SMMG02000005.1_prot_KAA3476108.1_3989 | -
R01068: D-fructose-1,6-bisphosphate D-glyceraldehyde-3-phosphate-lyase (glycerone-phosphate-forming) | Fructose 1,6-bisphosphate ⇌ 4 H+, proton + Dihydroxyacetone phosphate + Glyceraldehyde 3-phosphate | chloroplast | 4.1.2.13 | EPI10_009288 or EPI10_027717 or lcl_SMMG02000009.1_prot_KAA3461116.1_1588 or lcl_SMMG02000013.1_prot_KAA3453229.1_368 | -
R01015: D-glyceraldehyde-3-phosphate aldose-ketose-isomerase | Glyceraldehyde 3-phosphate ⇌ Dihydroxyacetone phosphate | chloroplast | 5.3.1.1 | EPI10_000791 or lcl_SMMG02000007.1_prot_KAA3465645.1_2533 | -
R02740: alpha-D-Glucose 6-phosphate ketol-isomerase | alpha-D-Glucose 6-phosphate ⇌ D-Fructose 6-phosphate | chloroplast | 5.3.1.9 | EPI10_009888 | -

Genes: EPI10_003659, EPI10_011133, EPI10_012815, lcl_SMMG02000010.1_prot_KAA3458170.1_1431, lcl_SMMG02000011.1_prot_KAA3457363.1_273, EPI10_008117, EPI10_022427, lcl_SMMG02000005.1_prot_KAA3471911.1_4368, EPI10_000791, lcl_SMMG02000007.1_prot_KAA3465645.1_2533, EPI10_002275, EPI10_026213, lcl_SMMG02000005.1_prot_KAA3476108.1_3989, EPI10_009288, EPI10_027717, lcl_SMMG02000009.1_prot_KAA3461116.1_1588, lcl_SMMG02000013.1_prot_KAA3453229.1_368, EPI10_002293, lcl_SMMG02000007.1_prot_KAA3467268.1_894, lcl_SMMG02000007.1_prot_KAA3467269.1_893, EPI10_009888, At1g32440, At3g22960, At5g52920, GRMZM2G412611_T01.CDS